Valine, leucine and isoleucine degradation in Achromobacter xylosoxidans
Subsystem of Achromobacter xylosoxidans GCA_034424885.1 (cristalzucsd/Achromobacter_xylosoxidans), a genome-scale metabolic model of Achromobacter xylosoxidans. It holds 3 reactions and 7 genes.
The model file names no subsystems; reactions are grouped by the subsystem or pathway that their identifiers have in BiGG, VMH, KEGG or MetaCyc, so a group may be only a fragment of its pathway.

reaction | equation | compartment | EC | gene rule | PMID
OIVD1r: 2-oxoisovalerate dehydrogenase (acylating; 4-methyl-2-oxopentaoate) | Nicotinamide adenine dinucleotide + 4-Methyl-2-oxopentanoate + Coenzyme A <=> Nicotinamide adenine dinucleotide - reduced + CO2 + Isovaleryl-CoA | cytoplasm | 1.2.1, 1.2.1.25 | G_MDZ5686431__46__1 and G_MDZ5686432__46__1 and G_MDZ5687971__46__1 and G_MDZ5686431__46__1 | -
MCCC: Methylcrotonoyl-CoA carboxylase | ATP + Bicarbonate + 3-Methylbut-2-enoyl-CoA => H+ + ADP + Phosphate + 3-Methylglutaconyl-CoA | cytoplasm | 6.4.1.4 | G_MDZ5688136__46__1 and G_MDZ5688137__46__1 | -
MGCH: Methylglutaconyl-CoA hydratase | H2O + 3-Methylglutaconyl-CoA <=> Hydroxymethylglutaryl CoA | cytoplasm | 4.2.1.18 | G_MDZ5687487__46__1 or G_MDZ5689065__46__1 | -